One subsystem of Path2Models BMID000000140806, a genome-scale metabolic model of Xanthomonas oryzae pv. oryzae (strain PXO99A): 19 reactions and 16 genes.
The model assigns no subsystems; reactions are grouped by the KEGG pathway of their KEGG reaction, so a group may be only a fragment of its pathway. Arrows are two-way because the pipeline did not curate directions.

reaction | equation | compartment | EC | gene rule | PMID
pyruvate:pyruvate acetaldehydetransferase (decarboxylating) | H(+) + 2 pyruvate ⇌ CO(2) + 2-acetyllactate | intracellular | 2.2.1.6, 4.1.3.18 | PXO_02606 or PXO_02607 | -
2,3-Dihydroxy-3-methylbutanoate:NADP+ oxidoreductase (isomerizing) | H(+) + 2-acetyllactate + NADPH ⇌ NADP(+) + 2,3-dihydroxy-3-methylbutanoate | intracellular | 1.1.1.86 | PXO_02605 | -
2,3-Dihydroxy-3-methylbutanoate hydro-lyase | 2,3-dihydroxy-3-methylbutanoate ⇌ H2O + 3-methyl-2-oxobutanoate | intracellular | 4.2.1.9 | PXO_03941 | -
L-Valine:2-oxoglutarate aminotransferase | 3-methyl-2-oxobutanoate + L-glutamate ⇌ L-valine zwitterion + 2-oxoglutarate | intracellular | 2.6.1.42, 2.6.1.6 | PXO_04566 or PXO_01746 or PXO_02420 | -
5,10-Methylenetetrahydrofolate:3-methyl-2-oxobutanoate hydroxymethyltransferase | (6R)-5,10-methylenetetrahydrofolate + H2O + 3-methyl-2-oxobutanoate ⇌ (6S)-5,6,7,8-tetrahydrofolate + 2-dehydropantoate | intracellular | 2.1.2.11 | PXO_00690 | -
(R)-Pantoate:NADP+ 2-oxidoreductase | H(+) + NADPH + 2-dehydropantoate ⇌ NADP(+) + (R)-pantoate | intracellular | 1.1.1.169 | PXO_02788 | -
(R)-Pantoate:beta-alanine ligase (AMP-forming) | H(+) + diphosphate(3-) + AMP + (R)-pantothenate ⇌ beta-alanine zwitterion + ATP + (R)-pantoate | intracellular | 6.3.2.1 | PXO_00689 | -
L-aspartate 1-carboxy-lyase (beta-alanine-forming) | H(+) + L-aspartate(1-) ⇌ CO(2) + beta-alanine zwitterion | intracellular | 4.1.1.11, 4.1.1.15 | PXO_00688 | -
Pantothenate amidohydrolase | H2O + (R)-pantothenate ⇌ beta-alanine zwitterion + (R)-pantoate | intracellular | 3.5.1.22 | PXO_00689 | -
N-[(R)-4'-Phosphopantothenoyl]-L-cysteine carboxy-lyase | H(+) + N-[(R)-4-phosphonatopantothenoyl]-L-cysteinate ⇌ CO(2) + D-pantetheine 4'-phosphate | intracellular | 4.1.1.36 | PXO_02920 | -
ATP:pantothenate 4'-phosphotransferase | H(+) + D-pantetheine 4'-phosphate + ADP ⇌ pantetheine + ATP | intracellular | 2.7.1.33, 2.7.1.34 | PXO_02843 | -
ATP:pantetheine-4'-phosphate adenylyltransferase | H(+) + ATP + D-pantetheine 4'-phosphate ⇌ diphosphate(3-) + 3'-dephospho-CoA(2-) | intracellular | 2.7.7.3 | PXO_00311 | -
ATP:dephospho-CoA 3'-phosphotransferase | H(+) + CoA + ADP ⇌ ATP + 3'-dephospho-CoA(2-) | intracellular | 2.7.1.24 | PXO_04889 | -
Dephospho-CoA nucleotidohydrolase | H2O + 3'-dephospho-CoA(2-) ⇌ 2 H(+) + AMP + D-pantetheine 4'-phosphate | intracellular | 3.6.1.9 | PXO_00311 | -
(R)-4'-Phosphopantothenate:L-cysteine ligase | H(+) + diphosphate(3-) + AMP + N-[(R)-4-phosphonatopantothenoyl]-L-cysteinate ⇌ ATP + (R)-4'-phosphopantothenate + L-cysteine zwitterion | intracellular | 6.3.2.5 | PXO_02920 | -
(R)-4'-Phosphopantothenate:L-cysteine ligase | (R)-4'-phosphopantothenate + L-cysteine zwitterion + CTP(3-) ⇌ H(+) + diphosphate(3-) + CMP + N-[(R)-4-phosphonatopantothenoyl]-L-cysteinate | intracellular | 6.3.2.5 | PXO_02920 | -
ATP:pantothenate 4'-phosphotransferase | H(+) + N-[(R)-4-phosphonatopantothenoyl]-L-cysteinate + ADP ⇌ ATP + N-[(R)-pantothenoyl]-L-cysteinate | intracellular | 2.7.1.33 | PXO_02843 | -
ATP:pantothenate 4'-phosphotransferase | H(+) + (R)-4'-phosphopantothenate + ADP ⇌ ATP + (R)-pantothenate | intracellular | 2.7.1.33 | PXO_02843 | -
CoA:apo-[acyl-carrier-protein] pantetheinephosphotransferase | CoA + apo-[acyl-carrier protein] ⇌ adenosine 3',5'-bisphosphate + holo-[acyl-carrier protein] | intracellular | 2.7.8.-, 2.7.8.7 | PXO_03246 | -

Subsystem: Pantothenate and CoA biosynthesis